One subsystem of iYL1228 strain model KP12773, a genome-scale metabolic model of Klebsiella pneumoniae strain KP12773: 5 reactions and 8 genes.

1. Methylglyoxal synthase, EC 4.2.3.3
   Dihydroxyacetone phosphate → Methylglyoxal + Phosphate  (cytosol)
   Genes: mgsA

2. Aldose reductase (methylglyoxal), EC 1.1.1, 1.1.1.-
   H+ + Methylglyoxal + NADPH → Acetol cytosol + NADP+  (cytosol)
   Genes: yeaE or yghZ or dkgB or dkgA

3. D-Lactaldehyde:NAD+ 1-oxidoreductase, EC 1.1.1.78, 1.1.1.79
   H+ + Methylglyoxal + NADH → D-Lactaldehyde + NAD+  (cytosol)
   Genes: gldA

4. Lactoylglutathione lyase, EC 4.4.1.5
   Reduced glutathione + Methylglyoxal → (R)-S-Lactoylglutathione  (cytosol)
   Genes: gloA

5. Hydroxyacylglutathione hydrolase, EC 3.1.2.6
   H2O + (R)-S-Lactoylglutathione → Reduced glutathione + H+ + D-Lactate  (cytosol)
   Genes: gloB

Subsystem: Methylglyoxal Metabolism